EMBL GEMs Oxalobacter formigenes HOxBLS: Folate Metabolism
Organism: Oxalobacter formigenes HOxBLS
8 reactions and 7 genes.
The model file names no subsystems; reactions are grouped by the subsystem or pathway that their identifiers have in BiGG, VMH, KEGG or MetaCyc, so a group may be only a fragment of its pathway.

- NADPH + Folate => 7,8-Dihydrofolate + NADP+ in the cytosol. Folate reductase (EC 1.5.1.3), encoded by WP_005875502.1.
- ATP + Formate + 5,6,7,8-Tetrahydrofolate => 10-Formyltetrahydrofolate + ADP + Phosphate in the cytosol. Formate-tetrahydrofolate ligase (EC 6.3.4.3), encoded by WP_005877964.1.
- H2O + 5,10-Methenyltetrahydrofolate <=> 10-Formyltetrahydrofolate + H+ in the cytosol. Methenyltetrahydrofolate cyclohydrolase (EC 3.5.4.9), encoded by WP_005877964.1 or WP_005878108.1.
- Glycolaldehyde + H2O + NAD+ => Glycolate + 2 H+ + NADH in the cytosol. Glycolaldehyde dehydrogenase (EC 1.2.1.21), encoded by WP_020994785.1.
- 5,10-Methylenetetrahydrofolate + NADP+ <=> 5,10-Methenyltetrahydrofolate + NADPH in the cytosol. Methylenetetrahydrofolate dehydrogenase (NADP) (EC 1.5.1.5), encoded by WP_005878108.1.
- H2O + 5,10-Methenyltetrahydrofolate => 5-Formyltetrahydrofolate + H+ in the cytosol. Tetrahydrofolate aminomethyltransferase (EC 2.1.2.10), encoded by WP_005878376.1.
- 5-Formyltetrahydrofolate + H+ => H2O + 5,10-Methenyltetrahydrofolate in the cytosol. Aminomethyltransferase (EC 2.1.2.10), encoded by WP_005878670.1.
- 2 H+ + 5,10-Methylenetetrahydrofolate + NADPH => 5-Methyltetrahydrofolate + NADP+ in the cytosol. 5 10 methylenetetrahydrofolatereductase  NADPH (EC 1.5.1.20), encoded by WP_005878310.1.

Genes: WP_005875502.1, WP_005878670.1, WP_005877964.1, WP_020994785.1, WP_005878108.1, WP_005878310.1, WP_005878376.1